mandelate degradation I in Serinicoccus marinus
Subsystem of Serinicoccus-marinus (paromita98/RECONSTRUCTION-OF-GENOME-SCALE-METABOLIC-MODEL), a genome-scale metabolic model of Serinicoccus marinus. It holds 11 reactions and 6 genes.

1. 4-hydroxybenzaldehyde:NAD+ oxidoreductase (rxn00957_c0), EC 1.2.1.28
   H2O + NAD + p-Hydroxybenzaldehyde <-> 2 H+ + NADH + 4-Hydroxybenzoate  (cytosol)
   Genes: NZ_CP043808_1_1169346_1170803 or NZ_CP043808_1_118565_117198 or NZ_CP043808_1_1243230_1244666

2. 4-Hydroxybenzaldehyde:NADP+ oxidoreductase (rxn00958_c0), EC 1.2.1.7
   H2O + NADP + p-Hydroxybenzaldehyde <-> 2 H+ + NADPH + 4-Hydroxybenzoate  (cytosol)

3. Benzaldehyde:NAD+ oxidoreductase (rxn01032_c0), EC 1.2.1.29
   H2O + NAD + Benzaldehyde <-> 2 H+ + NADH + Benzoate  (cytosol)
   Genes: NZ_CP043808_1_1169346_1170803 or NZ_CP043808_1_118433_117195 or NZ_CP043808_1_1233808_1234938 or NZ_CP043808_1_1243218_1244645

4. benzaldehyde:NADP+ oxidoreductase (rxn01033_c0), EC 1.2.1.7
   H2O + NADP + Benzaldehyde <-> 2 H+ + NADPH + Benzoate  (cytosol)

5. p-Methylbenzaldehyde:NADP+ oxidoreductase (rxn03601_c0), EC 1.2.1.28
   H2O + NADP + p-Tolualdehyde <-> 2 H+ + NADPH + Toluate  (cytosol)
   Genes: NZ_CP043808_1_1169346_1170803

6. Benzaldehyde dehydrogenase (rxn12782_c0), EC 1.2.1.7
   H2O + NAD + p-Tolualdehyde <-> 2 H+ + NADH + Toluate  (cytosol)

7. rxn03934 (rxn03934_c0), EC 1.2.1.28
   H2O + NADP + o-Tolualdehyde <-> 2 H+ + NADPH + o-Toluate  (cytosol)
   Genes: NZ_CP043808_1_1169346_1170803

8. rxn03935 (rxn03935_c0), EC 1.2.1.28
   H2O + NADP + m-Tolualdehyde <-> 2 H+ + NADPH + m-toluate  (cytosol)
   Genes: NZ_CP043808_1_1169346_1170803

9. Benzaldehyde dehydrogenase (rxn12781_c0), EC 1.2.1.7
   H2O + NAD + m-Tolualdehyde <-> 2 H+ + NADH + m-toluate  (cytosol)

10. 3-hydroxybenzaldehyde:NADP+ oxidoreductase (rxn07481_c0), EC 1.2.1.7
   H2O + NADP + 3-Hydroxybenzaldehyde <-> 2 H+ + NADPH + 3-Hydroxybenzoate  (cytosol)

11. 3-hydroxybenzaldehyde:NAD+ oxidoreductase (rxn07482_c0), EC 1.2.1.28
   H2O + NAD + 3-Hydroxybenzaldehyde <-> 2 H+ + NADH + 3-Hydroxybenzoate  (cytosol)
   Genes: NZ_CP043808_1_1169346_1170803 or NZ_CP043808_1_118565_117198 or NZ_CP043808_1_1243230_1244666

Genes: NZ_CP043808_1_1169346_1170803, NZ_CP043808_1_118565_117198, NZ_CP043808_1_1243230_1244666, NZ_CP043808_1_118433_117195, NZ_CP043808_1_1233808_1234938, NZ_CP043808_1_1243218_1244645